Galactose metabolism in Listeria monocytogenes
Subsystem of Listeria_monocytogenes_4a_L99 (opencobra/cobratoolbox), a genome-scale metabolic model of Listeria monocytogenes. It holds 7 reactions and 6 genes.

- Nicotinamide adenine dinucleotide + Galactitol 1-phosphate <=> proton + Nicotinamide adenine dinucleotide - reduced + D-Tagatose 6-phosphate in the cytosol. Galactitol-1-phosphate dehydrogenase (EC 1.1.1.251, 1.1.1.), encoded by 565047.3.peg.2765 or 565047.3.peg.520 or 565047.3.peg.2764.
- Water + Lactose => D-glucose + D-Galactose in the cytosol. b-galactosidase (EC 3.2.1.108, 3.2.1.23), no gene assigned.
- ATP + D-Galactose => proton + ADP + (2R,3R,4S,5R,6R)-3,4,5-trihydroxy-6-(hydroxymethyl)oxan-2-yl phosphate in the cytosol. galactokinase, no gene assigned.
- UDPglucose + (2R,3R,4S,5R,6R)-3,4,5-trihydroxy-6-(hydroxymethyl)oxan-2-yl phosphate <=> D-Glucose 1-phosphate + UDP-D-galactose(2-) in the cytosol. UDPglucose--hexose-1-phosphate uridylyltransferase (EC 2.7.7.12), no gene assigned.
- proton + UTP + D-Glucose 1-phosphate <=> Diphosphate + UDPglucose in the cytosol. UTP-glucose-1-phosphate uridylyltransferase, encoded by 565047.3.peg.1099.
- UDPglucose <=> UDP-D-galactose(2-) in the cytosol. UDPglucose 4-epimerase (EC 5.1.3.2), encoded by 565047.3.peg.2510.
- D-Tagatose 1,6-biphosphate <=> Dihydroxyacetone phosphate + Glyceraldehyde 3-phosphate in the cytosol. Tagatose-bisphosphate aldolase (EC 4.1.2.40), encoded by 565047.3.peg.2225.